Path2Models BMID000000142336: Lipopolysaccharide biosynthesis
Organism: Anaerobaculum mobile (strain ATCC BAA-54 / DSM 13181 / NGA)
18 reactions and 16 genes.
The model assigns no subsystems; reactions are grouped by the KEGG pathway of their KEGG reaction, so a group may be only a fragment of its pathway. Arrows are two-way because the pipeline did not curate directions.

1. D-glycero-beta-D-manno-heptose-7-phosphate aldose-ketose-isomerase, EC 5.3.1.28
   sedoheptulose 7-phosphate(2-) <=> D-glycero-beta-D-manno-heptose 7-phosphate  (intracellular)
   Genes: Anamo_1481

2. ATP:D-glycero-beta-D-manno-heptose 7-phosphate 1-phosphotransferase, EC 2.7.1.167
   H(+) + D-glycero-beta-D-manno-heptose 1,7-bisphosphate + ADP <=> D-glycero-beta-D-manno-heptose 7-phosphate + ATP  (intracellular)
   Genes: Anamo_1793

3. D-glycero-beta-D-manno-heptose 1,7-bisphosphate 7-phosphohydrolase, EC 3.1.3.82
   D-glycero-beta-D-manno-heptose 1,7-bisphosphate + H2O <=> D-glycero-beta-D-manno-heptose 1-phosphate + phosphate  (intracellular)
   Genes: Anamo_1477

4. ATP:D-glycero-beta-D-manno-heptose 1-phosphate adenylyltransferase, EC 2.7.7.70
   H(+) + D-glycero-beta-D-manno-heptose 1-phosphate + ATP <=> diphosphate(3-) + ADP-D-glycero-D-manno-heptose(2-)  (intracellular)
   Genes: Anamo_1793

5. CTP:3-deoxy-D-manno-octulosonate cytidylyltransferase, EC 2.7.7.38
   H(+) + diphosphate(3-) + CMP-3-deoxy-D-manno-octulosonate <=> CTP(3-) + 3-deoxy-D-manno-octulosonate  (intracellular)
   Genes: Anamo_0323

6. 3-Deoxy-D-manno-octulosonate-8-phosphate 8-phosphohydrolase, EC 3.1.3.45
   phosphate + 3-deoxy-D-manno-octulosonate <=> 8-phosphonato-3-deoxy-D-manno-oct-2-ulosonate(3-) + H2O  (intracellular)
   Genes: Anamo_0315

7. phosphoenolpyruvate:D-arabinose-5-phosphate C-(1-carboxyvinyl)transferase (phosphate-hydrolysing, 2-carboxy-2-oxoethyl-forming), EC 2.5.1.55, 4.1.2.16
   D-arabinose 5-phosphate + H2O + phosphoenolpyruvate <=> 8-phosphonato-3-deoxy-D-manno-oct-2-ulosonate(3-) + phosphate  (intracellular)
   Genes: Anamo_0324

8. R05146, EC 2.3.1.-
   (KDO)2-(lauroyl)-lipid IVA + holo-[acyl-carrier protein] <=> a dodecanoyl-[acp] + (KDO)2-lipid IVA  (intracellular)
   Genes: Anamo_0187 or Anamo_1738

9. CMP-3-deoxy-D-manno-oct-2-ulosonate:(KDO)-lipid IVA 3-deoxy-D-manno-oct-2-ulosonate transferase, EC 2.4.99.13
   H(+) + CMP + (KDO)2-lipid IVA <=> (KDO)-lipid IVA + CMP-3-deoxy-D-manno-octulosonate  (intracellular)
   Genes: Anamo_0326

10. CMP-3-deoxy-D-manno-oct-2-ulosonate:lipid IVA 3-deoxy-D-manno-oct-2-ulosonate transferase, EC 2.4.99.12
   H(+) + (KDO)-lipid IVA + CMP <=> lipid IVA(4-) + CMP-3-deoxy-D-manno-octulosonate  (intracellular)
   Genes: Anamo_0326

11. ATP:2,3,2',3'-tetrakis(3-hydroxytetradecanoyl)-D-glucosaminyl-beta-D-1,6-glucosaminyl-alpha-phosphate 4-O'-phosphotransferase, EC 2.7.1.130
   H(+) + lipid IVA(4-) + ADP <=> lipid A disaccharide + ATP  (intracellular)
   Genes: Anamo_0322

12. UDP-2,3-bis(3-hydroxytetradecanoyl)glucosamine:2,3-bis-(3-hydroxytetradecanoyl)-alpha-D-glucosaminyl-1-phosphate 2,3-bis(3-hydroxytetradecanoyl)-glucosaminyltransferase, EC 2.4.1.182
   H(+) + lipid A disaccharide + UDP <=> UDP-2,3-bis(3-hydroxytetradecanoyl)-D-glucosamine(2-) + lipid X(2-)  (intracellular)
   Genes: Anamo_0318 or Anamo_0319

13. (3R)-3-hydroxymyristoyl-[acyl-carrier protein]:UDP-3-O-[(3R)-3-hydroxymyristoyl]-alpha-D-glucosamine N-acetyltransferase, EC 2.3.1.191
   UDP-2,3-bis(3-hydroxytetradecanoyl)-D-glucosamine(2-) + holo-[acyl-carrier protein] <=> (3R)-3-Hydroxytetradecanoyl-[acyl-carrier protein] + UDP-3-O-[(3R)-3-hydroxytetradecanoyl]-D-glucosamine(1-)  (intracellular)
   Genes: Anamo_0311

14. (R)-3-Hydroxytetradecanoly-[acyl-carrier-protein]:UDP-N-acetyl-glucosamine 3-O-(3-hydroxytetradecanoyl)transferase, EC 2.3.1.129
   UDP-3-O-[(3R)-3-hydroxytetradecanoyl]-N-acetyl-alpha-D-glucosamine + holo-[acyl-carrier protein] <=> (3R)-3-Hydroxytetradecanoyl-[acyl-carrier protein] + UDP-N-acetyl-alpha-D-glucosamine(2-)  (intracellular)
   Genes: Anamo_0314

15. UDP-3-O-[(3R)-3-hydroxymyristoyl]-N-acetylglucosamine amidohydrolase, EC 3.5.1.108
   H2O + UDP-3-O-[(3R)-3-hydroxytetradecanoyl]-N-acetyl-alpha-D-glucosamine <=> UDP-3-O-[(3R)-3-hydroxytetradecanoyl]-D-glucosamine(1-) + acetate  (intracellular)
   Genes: Anamo_0312

16. ATP:D-glycero-alpha-D-manno-heptose 7-phosphate 1-phosphotransferase, EC 2.7.1.168
   H(+) + D-glycero-alpha-D-manno-heptose 1,7-bisphosphate + ADP <=> ATP + D-glycero-alpha-D-manno-heptose 7-phosphate  (intracellular)
   Genes: Anamo_1882

17. D-glycero-alpha-D-manno-heptose 7-phosphate aldose-ketose-isomerase, EC 5.3.1.28
   sedoheptulose 7-phosphate(2-) <=> D-glycero-alpha-D-manno-heptose 7-phosphate  (intracellular)
   Genes: Anamo_1481

18. D-glycero-alpha-D-manno-heptose 1,7-bisphosphate 7-phosphohydrolase, EC 3.1.3.83
   H2O + D-glycero-alpha-D-manno-heptose 1,7-bisphosphate <=> D-glycero-alpha-D-manno-heptose 1-phosphate + phosphate  (intracellular)
   Genes: Anamo_1477